AGORA2 Klebsiella pneumoniae KP 11: NAD metabolism
Organism: Klebsiella pneumoniae KP 11
20 reactions and 31 genes.
Reactions are grouped by the subsystem they have in other AGORA2 strains.

- L-aspartate + H2O + O2 -> Hydrogen peroxide + Ammonium + Oxaloacetate in the cytoplasm. L-aspartate oxidase (EC 1.4.3.16), encoded by WP_004152217.1 or HK52_RS19730 or WP_004144357.1.
- L-aspartate + Fumarate -> H+ + Iminoaspartate + Succinate in the cytoplasm. L-aspartate oxidase (EC 1.4.3.16), no gene assigned.
- Dihydroxyacetone phosphate + Iminoaspartate -> 2 H2O + phosphate + quinolinate(2-) in the cytoplasm. quinolinate synthase (EC 4.1.99.-), encoded by 1284834.3.1746.peg.
- 2 H+ + 5-Phospho-alpha-D-ribose 1-diphosphate + quinolinate(2-) -> CO2 + Nicotinate D-ribonucleotide + Diphosphate in the cytoplasm. Nicotinate-Nucleotide Diphosphorylase (Carboxylating) (EC 2.4.2.19), encoded by 1284834.3.5205.peg.
- ATP + H+ + Nicotinate D-ribonucleotide -> Deamino-NAD+ + Diphosphate in the cytoplasm. Nicotinate-Nucleotide Adenylyltransferase (EC 2.7.7.1, 2.7.7.18), encoded by 1284834.3.416_4.peg.
- ATP + Deamino-NAD+ + Ammonium -> AMP + H+ + NAD+ + Diphosphate in the cytoplasm. NAD synthase (nh3) (EC 6.3.1.5, 6.3.5.1), encoded by 1284834.3.3427.peg.
- ATP + Deamino-NAD+ + L-glutamine + H2O -> AMP + L-glutamate + H+ + NAD+ + Diphosphate in the cytoplasm. NAD Synthase (Glutamine-Hydrolysing) (EC 6.3.5.1), encoded by WP_020803951.1.
- 5,6-Dimethylbenzimidazole + Nicotinate D-ribonucleotide -> N1-(5-Phospho-alpha-D-ribosyl)-5,6-dimethylbenzimidazole + H+ + Nicotinate in the cytoplasm. Nicotinate-nucleotide dimethylbenzimidazole phosphoribosyltransferase (EC 2.4.2.21), encoded by WP_004143920.1 or HK52_RS16075 or WP_020804129.1 or HK52_RS16890.
- H+ + Nicotinate + 5-Phospho-alpha-D-ribose 1-diphosphate -> Nicotinate D-ribonucleotide + Diphosphate in the cytoplasm. NAPRTase (EC 2.4.2.11), encoded by HK52_RS04820 or WP_002898217.1.
- H2O + Nicotinate D-ribonucleotide -> Nicotinate D-ribonucleoside + phosphate in the cytoplasm. Nicotinate D-Ribonucleotide Phosphohydrolase (EC 3.1.3.-, 3.1.3.5), encoded by HK52_RS10985 or HK52_RS11760.
- H+ + Nicotinate + alpha-D-Ribose 1-phosphate <-> Nicotinate D-ribonucleoside + phosphate in the cytoplasm. nucleotide phosphatase (EC 2.4.2.1), encoded by HK52_RS00965 or WP_002887789.1.
- L-aspartate + O2 -> Hydrogen peroxide + H+ + Iminoaspartate in the cytoplasm. L-aspartate oxidase (EC 1.4.3.16), encoded by 1284834.3.1532.peg.
- ATP + NAD+ -> ADP + H+ + NADP+ in the cytoplasm. NAD Kinase (EC 2.7.1.23), encoded by HK52_RS17425.
- dTTP + NAD+ -> dTDP + H+ + NADP+ in the cytoplasm. NAD kinase (dTTP) (EC 2.7.1.23), encoded by HK52_RS17425.
- H2O + NADP+ -> NAD+ + phosphate in the cytoplasm. NADP phosphatase (EC 3.1.3.-, 3.1.3.1, 3.1.3.2), encoded by WP_002911505.1.
- ATP + H+ + NMN -> NAD+ + Diphosphate in the cytoplasm. nicotinamide-nucleotide adenylyltransferase (EC 2.7.7.1, 2.7.7.18), encoded by HK52_RS00990 or HK52_RS25240.
- ADP + H+ + NMN -> ATP + N-Ribosylnicotinamide in the cytoplasm. NMN phosphatase (EC 3.1.3.2), encoded by HK52_RS00990 or HK52_RS01150.
- phosphate + N-Ribosylnicotinamide <-> H+ + Nicotinamide + alpha-D-Ribose 1-phosphate in the cytoplasm. Purine-Nucleoside Phosphorylase (EC 2.4.2.-, 2.4.2.1), encoded by HK52_RS00965 or WP_002887789.1.
- H2O + Nicotinamide -> Nicotinate + Ammonium in the cytoplasm. nicotinamidase (EC 3.5.1.19), encoded by HK52_RS12460 or WP_002898927.1.
- NAD+ + NADPH <-> NADH + NADP+ in the cytoplasm. NAD(P) transhydrogenase (B-specific) (EC 1.6.1.1), encoded by HK52_RS11060 or WP_002883016.1 or HK52_RS18775 or WP_002903386.1 or HK52_RS18770.